Published model iYO844: Starch and sucrose metabolism
Organism: an organism that the file does not name
3 reactions and 3 genes.
The model file names no subsystems; reactions are grouped by the subsystem or pathway that their identifiers have in BiGG, VMH, KEGG or MetaCyc, so a group may be only a fragment of its pathway.

reaction | equation | compartment | EC | gene rule | PMID
alpha-glucosidase | h2o + malt => 2 glc-D | cytoplasm | 3.2.1.20 | BG12421 | -
maltose-6'-phosphate glucosidase | h2o + malt6p => g6p + glc-D | cytoplasm | 3.2.1.122 | BG11839 | -
maltose phosphorylase | malt + pi => g1p-B + glc-D | cytoplasm | 2.4.1.8 | BG12420 | -